Pathway: Degradation of flavonoids - Paenibacillus polymyxa M1
KEGG pathway ppo00946
Organism: Paenibacillus polymyxa M1 (Prokaryotes > Bacteria > Bacilli > Paenibacillus)
Projected from a reference pathway through KEGG orthologs, so not all of it need apply to this organism.
Class: Metabolism > Biosynthesis of other secondary metabolites

Flavonoids are polyphenolic compounds with the C6-C3-C6 skeleton structure. Natural flavonoids, including their O-glycoside and C-glycoside forms, are synthesized as plant secondary metabolites and thus ubiquitously found in foods of plant origin. Because of the potential health benefits of dietary flavonoids, there has been much interest in characterizing the involvement of gut microbiome and identifying key metabolites and their interactions. For example, equol metabolized from soy products is known to have estrogenic activity.

Reactions:
  Daidzin => Daidzein. Daidzin + H2O <=> Daidzein + beta-D-Glucose (R13051, EC 3.2.1.21). Catalysed by beta-glucosidase: bglX (PPM_0334), bglB (PPM_0898), bglC1 (PPM_1040), M1_5171 (PPM_4730); beta-glucosidase: bglA7 (PPM_3914), bgl (PPM_4291).
  Genistin => Genistein. Genistin + H2O <=> Genistein + beta-D-Glucose (R13052, EC 3.2.1.21). Catalysed by beta-glucosidase: bglX, bglB, bglC1, M1_5171; beta-glucosidase: bglA7, bgl.
  Rutin => Isoquercitrin. Rutin + H2O <=> Isoquercitrin + beta-L-Rhamnose (R13063, EC 3.2.1.40). Catalysed by alpha-L-rhamnosidase: ramA (PPM_3594).
  Isoquercitrin => Quercetin. Isoquercitrin + H2O <=> Quercetin + beta-D-Glucose (R13065, EC 3.2.1.21). Catalysed by beta-glucosidase: bglX, bglB, bglC1, M1_5171; beta-glucosidase: bglA7, bgl.
  Naringin => Naringenin 7-O-beta-D-glucoside. Naringin + H2O <=> Naringenin 7-O-beta-D-glucoside + beta-L-Rhamnose (R13064, EC 3.2.1.40). Catalysed by alpha-L-rhamnosidase: ramA.
  Naringenin 7-O-beta-D-glucoside => Naringenin. Naringenin 7-O-beta-D-glucoside + H2O <=> Naringenin + beta-D-Glucose (R13081, EC 3.2.1.21). Catalysed by beta-glucosidase: bglX, bglB, bglC1, M1_5171; beta-glucosidase: bglA7, bgl.

Compounds on the reference map, across all species:
Oxaloacetate; Quercetin; Naringenin; 4-Hydroxyphenylacetate; Phloretin; Dihydrokaempferol; 3,4-Dihydroxyphenylacetate; Apigenin; Luteolin; Taxifolin; Phloretate; Phloroglucinol; Isoquercitrin; Rutin; Eriodictyol; Kaempferol; Genistein; Naringenin 7-O-beta-D-glucoside; Genistin; Naringin; Daidzein; Daidzin; 3,4-Dihydroxyphenylpropanoate; Puerarin; 4-Hydroxycinnamoylmethane; Equol; Dihydrogenistein; Alphitonin; Maesopsin; (R)-Dihydrodaidzein; (S)-Dihydrodaidzein; (3S,4R)-Tetrahydrodaidzein; O-Desmethylangolensin; 6'-Hydroxy-O-desmethylangolensin; 3-Hydroxyphloretin; 5,7,8-Trihydroxy-2-(4-hydroxyphenyl)-2,3-dihydro-4H-chromen-4-one; (2E,4E)-2,4-Dihydroxy-4-[6-(4-hydroxyphenyl)-2,4-dioxodihydro-2H-pyran-3(4H)-ylidene]but-2-enoate; 5-(4-Hydroxyphenyl)-3-oxovalero-delta-lactone; 5-Hydroxy-5-(4-hydroxyphenyl)-3-oxopentanoate; 4-Hydroxy-4-(4-hydroxyphenyl)-butan-2-one

Related pathways:
  Citrate cycle (TCA cycle)
